Peptide metabolism in Salmonella enterica subsp enterica serovar Agona str 60 O 08
Subsystem of AGORA2 Salmonella enterica subsp enterica serovar Agona str 60 O 08, a genome-scale metabolic model of Salmonella enterica subsp enterica serovar Agona str 60 O 08, version 2.01. It holds 18 reactions and 9 genes.

reaction | equation | compartment | EC | gene rule | PMID
Hydrolysis of L-alanyl-L-aspartate | L-alanyl-L-aspartate + Water <=> L-alanine + L-aspartate | cytosol | 3.4.11.23 | (WP_001018214.1 or SA60_RS27535) or SA60_RS10440 or SA60_RS18140 or SA60_RS08565 or SA60_RS11535 or (WP_000133541.1 or SA60_RS13885) or (SA60_RS11535 or SA60_RS24215) | -
Hydrolysis of L-alanyl-L-glutamine | L-alanyl-L-glutamine + Water <=> L-alanine + L-glutamine | cytosol | 3.4.11.23 | (WP_001018214.1 or SA60_RS27535) or SA60_RS10440 or SA60_RS18140 or SA60_RS08565 or SA60_RS11535 or (SA60_RS13885 or WP_000133541.1) or (SA60_RS11535 or SA60_RS24215) | -
Hydrolysis of L-alanyl-L-glutamate | L-alanyl-L-glutamate + Water <=> L-alanine + L-glutamate | cytosol | 3.4.11.23 | (WP_001018214.1 or SA60_RS27535) or SA60_RS10440 or SA60_RS18140 or SA60_RS08565 or SA60_RS11535 or (WP_000133541.1 or SA60_RS13885) or (SA60_RS11535 or SA60_RS24215) | -
Hydrolysis of L-alanylglycine | L-alanylglycine + Water <=> L-alanine + Glycine | cytosol | 3.4.11.23 | (WP_001018214.1 or SA60_RS27535) or SA60_RS10440 or SA60_RS18140 or SA60_RS08565 or SA60_RS11535 or (WP_000133541.1 or SA60_RS13885) or (SA60_RS11535 or SA60_RS24215) | -
Hydrolysis of L-alanyl-L-histidine | L-alanyl-L-histidine + Water <=> L-alanine + L-histidine | cytosol | 3.4.11.23 | (WP_001018214.1 or SA60_RS27535) or SA60_RS10440 or SA60_RS18140 or SA60_RS08565 or SA60_RS11535 or (WP_000133541.1 or SA60_RS13885) or (SA60_RS11535 or SA60_RS24215) | -
Hydrolysis of L-alanyl-L-leucine | L-alanyl-L-leucine + Water <=> L-alanine + L-leucine | cytosol | 3.4.11.23 | (SA60_RS27535 or WP_001018214.1) or SA60_RS10440 or SA60_RS18140 or SA60_RS08565 or SA60_RS11535 or (WP_000133541.1 or SA60_RS13885) or (SA60_RS24215 or SA60_RS11535) | -
Hydrolysis of L-alanyl-L-threonine | L-alanyl-L-threonine + Water <=> L-alanine + L-threonine | cytosol | 3.4.11.23 | (WP_001018214.1 or SA60_RS27535) or SA60_RS10440 or SA60_RS18140 or SA60_RS08565 or SA60_RS11535 or (SA60_RS13885 or WP_000133541.1) or (SA60_RS11535 or SA60_RS24215) | -
Hydrolysis of L-methionyl-L-alanine | Water + L-methionyl-L-alanine <=> L-alanine + L-methionine | cytosol | 3.4.11.23 | (WP_001018214.1 or SA60_RS27535) or SA60_RS10440 or SA60_RS18140 or SA60_RS08565 or SA60_RS11535 or (WP_000133541.1 or SA60_RS13885) or (SA60_RS11535 or SA60_RS24215) | -
Hydrolysis of Glycyl-L-methionine | Glycyl-L-methionine + Water <=> Glycine + L-methionine | cytosol | 3.4.11.23 | (WP_001018214.1 or SA60_RS27535) or SA60_RS10440 or SA60_RS18140 or SA60_RS08565 or SA60_RS11535 or (SA60_RS13885 or WP_000133541.1) or (SA60_RS24215 or SA60_RS11535) | -
Hydrolysis of Glycyl-L-asparagine | Glycyl-L-asparagine + Water <=> L-asparagine + Glycine | cytosol | 3.4.11.23 | (WP_001018214.1 or SA60_RS27535) or SA60_RS10440 or SA60_RS18140 or SA60_RS08565 or SA60_RS11535 or (SA60_RS13885 or WP_000133541.1) or (SA60_RS11535 or SA60_RS24215) | -
Hydrolysis of Glycyl-L-aspartate | Glycyl-L-aspartate + Water <=> L-aspartate + Glycine | cytosol | 3.4.11.23 | (WP_001018214.1 or SA60_RS27535) or SA60_RS10440 or SA60_RS18140 or SA60_RS08565 or SA60_RS11535 or (SA60_RS13885 or WP_000133541.1) or (SA60_RS11535 or SA60_RS24215) | -
Hydrolysis of Glycyl-L-glutamine | Glycyl-L-glutamine + Water <=> L-glutamine + Glycine | cytosol | 3.4.11.23 | (WP_001018214.1 or SA60_RS27535) or SA60_RS10440 or SA60_RS18140 or SA60_RS08565 or SA60_RS11535 or (SA60_RS13885 or WP_000133541.1) or (SA60_RS11535 or SA60_RS24215) | -
Hydrolysis of Glycyl-L-glutamate | Glycyl-L-glutamate + Water <=> L-glutamate + Glycine | cytosol | 3.4.11.23 | (SA60_RS27535 or WP_001018214.1) or SA60_RS10440 or SA60_RS18140 or SA60_RS08565 or SA60_RS11535 or (WP_000133541.1 or SA60_RS13885) or (SA60_RS24215 or SA60_RS11535) | -
Hydrolysis of Glycylleucine | Glycylleucine + Water <=> Glycine + L-leucine | cytosol | 3.4.11.2 | (WP_001018214.1 or SA60_RS27535) or SA60_RS10440 or SA60_RS18140 or SA60_RS08565 or SA60_RS11535 or (WP_000133541.1 or SA60_RS13885) or (SA60_RS24215 or SA60_RS11535) | -
Hydrolysis of Glycylphenylalanine | Glycylphenylalanine + Water <=> Glycine + L-phenylalanine | cytosol | 3.4.11.2 | (WP_001018214.1 or SA60_RS27535) or SA60_RS10440 or SA60_RS18140 or SA60_RS08565 or SA60_RS11535 or (WP_000133541.1 or SA60_RS13885) or (SA60_RS24215 or SA60_RS11535) | -
Hydrolysis of Prolylglycine | Glycylproline + Water <=> Glycine + L-proline | cytosol | 3.4.13.18 | (WP_001018214.1 or SA60_RS27535) or SA60_RS10440 or SA60_RS18140 or SA60_RS08565 or SA60_RS11535 or (SA60_RS13885 or WP_000133541.1) or (SA60_RS24215 or SA60_RS11535) | -
Hydrolysis of Glycyl-L-tyrosine | Glycyl-L-tyrosine + Water <=> Glycine + L-tyrosine | cytosol | 3.4.11.23 | (WP_001018214.1 or SA60_RS27535) or SA60_RS10440 or SA60_RS18140 or SA60_RS08565 or SA60_RS11535 or (WP_000133541.1 or SA60_RS13885) or (SA60_RS24215 or SA60_RS11535) | -
Gly-Cys aminopeptidase | Gly-Cys + Water => L-cysteine + Glycine | cytosol | - | (WP_001018214.1 or SA60_RS27535) or SA60_RS10440 or SA60_RS18140 or SA60_RS08565 or SA60_RS11535 or (WP_000133541.1 or SA60_RS13885) or (SA60_RS11535 or SA60_RS24215) | -